model_Cauris2020 (icakin/Candidas): Chloroalkane and chloroalkene degradation
Organism: an organism or community that the file does not name
6 reactions and 16 genes.

1. cis-3-Chloro-2-propene-1-ol + NAD+ <=> cis-3-Chloroallyl aldehyde + NADH + H+, EC 1.1.1.1
   C06612_cis-3-Chloro-2-propene-1-ol + C00003_NAD+ <=> C00004_NADH + C00080_H+ + C16348_cis-3-Chloroallyl aldehyde  (cytoplasmic)
   Genes: CJI97_002824 or CJI97_004394 or CJI97_003687 or CJI97_001435 or CJI97_004852 or CJI97_003636 or CJI97_001539
   KEGG R05234

2. Chloroacetaldehyde + NAD+ + H2O <=> Chloroacetic acid + NADH + H+, EC 1.2.1.3
   C00003_NAD+ + C06754_Chloroacetaldehyde + C00001 <=> C06755_Chloroacetic acid + C00004_NADH + C00080_H+  (cytoplasmic)
   Genes: CJI97_004793 or CJI97_001455 or CJI97_003239 or CJI97_003161 or CJI97_002153 or CJI97_002791 or CJI97_001776
   KEGG R05286

3. trans-3-Chloro-2-propene-1-ol + NAD+ <=> trans-3-Chloroallyl aldehyde + NADH + H+, EC 1.1.1.1
   C06611_trans-3-Chloro-2-propene-1-ol + C00003_NAD+ <=> C00004_NADH + C00080_H+ + C06613_trans-3-Chloroallyl aldehyde  (cytoplasmic)
   Genes: CJI97_003687 or CJI97_003636 or CJI97_001539 or CJI97_001435 or CJI97_002824 or CJI97_004394 or CJI97_004852
   KEGG R05233

4. cis-3-Chloroallyl aldehyde + H2O <=> cis-3-Chloroacrylic acid + 2 H+, EC 1.2.1.3
   C16348_cis-3-Chloroallyl aldehyde + C00001 <=> 2 C00080_H+ + C06615_cis-3-Chloroacrylic acid  (cytoplasmic)
   Genes: CJI97_001455 or CJI97_002153 or CJI97_001776 or CJI97_004793 or CJI97_002791 or CJI97_003239 or CJI97_003161
   KEGG R05238

5. trans-3-Chloroallyl aldehyde + H2O <=> trans-3-Chloroacrylic acid + 2 H+, EC 2.3.1.16
   C06613_trans-3-Chloroallyl aldehyde + C00001 <=> C06614_trans-3-Chloroacrylic acid + 2 C00080_H+  (cytoplasmic)
   Genes: CJI97_001120
   KEGG R05237

6. Ethylene oxide + H2O <=> Ethylene glycol, EC 3.3.2.10
   C06548_Ethylene oxide + C00001 <=> C01380_Ethylene glycol  (cytoplasmic)
   Genes: CJI97_000604
   KEGG R05842

Genes: CJI97_002824, CJI97_004394, CJI97_003687, CJI97_001435, CJI97_004852, CJI97_003636, CJI97_001539, CJI97_000604, CJI97_004793, CJI97_001455, CJI97_003239, CJI97_003161, CJI97_002153, CJI97_002791, CJI97_001776, CJI97_001120